One subsystem of AGORA 1.03 Bacteroides sp. 1_1_14, a genome-scale metabolic model of Bacteroides sp. 1_1_14: 18 reactions and 4 genes.

1. Hydrolysis of L-alanyl-L-aspartate
   L-alanyl-L-aspartate + H2O <=> L-alanine + L-aspartate(1-)  (cytosol)
   Genes: 469585.3.peg.1794 or 469585.3.peg.2289 or 469585.3.peg.2856 or 469585.3.peg.3212

2. Hydrolysis of L-alanyl-L-glutamine
   L-alanyl-L-glutamine + H2O <=> L-alanine + L-glutamine  (cytosol)
   Genes: 469585.3.peg.1794 or 469585.3.peg.2289 or 469585.3.peg.2856 or 469585.3.peg.3212

3. Hydrolysis of L-alanyl-L-glutamate
   L-alanyl-L-glutamate + H2O <=> L-alanine + L-glutamate(1-)  (cytosol)
   Genes: 469585.3.peg.1794 or 469585.3.peg.2289 or 469585.3.peg.2856 or 469585.3.peg.3212

4. Hydrolysis of L-alanylglycine
   L-alanylglycine + H2O <=> L-alanine + Glycine  (cytosol)
   Genes: 469585.3.peg.1794 or 469585.3.peg.2289 or 469585.3.peg.2856 or 469585.3.peg.3212

5. Hydrolysis of L-alanyl-L-histidine
   L-alanyl-L-histidine + H2O <=> L-alanine + L-histidine  (cytosol)
   Genes: 469585.3.peg.1794 or 469585.3.peg.2289 or 469585.3.peg.2856 or 469585.3.peg.3212

6. Hydrolysis of L-alanyl-L-leucine
   L-alanyl-L-leucine + H2O <=> L-alanine + L-leucine  (cytosol)
   Genes: 469585.3.peg.1794 or 469585.3.peg.2289 or 469585.3.peg.2856 or 469585.3.peg.3212

7. Hydrolysis of L-alanyl-L-threonine
   L-alanyl-L-threonine + H2O <=> L-alanine + L-threonine  (cytosol)
   Genes: 469585.3.peg.1794 or 469585.3.peg.2289 or 469585.3.peg.2856 or 469585.3.peg.3212

8. Hydrolysis of L-methionyl-L-alanine
   H2O + L-methionyl-L-alanine <=> L-alanine + L-methionine  (cytosol)
   Genes: 469585.3.peg.1794 or 469585.3.peg.2289 or 469585.3.peg.2856 or 469585.3.peg.3212

9. Hydrolysis of Glycyl-L-methionine
   Glycyl-L-methionine + H2O <=> Glycine + L-methionine  (cytosol)
   Genes: 469585.3.peg.1794 or 469585.3.peg.2289 or 469585.3.peg.2856 or 469585.3.peg.3212

10. Hydrolysis of Glycyl-L-asparagine
   Glycyl-L-asparagine + H2O <=> L-asparagine + Glycine  (cytosol)
   Genes: 469585.3.peg.1794 or 469585.3.peg.2289 or 469585.3.peg.2856 or 469585.3.peg.3212

11. Hydrolysis of Glycyl-L-aspartate
   Glycyl-L-aspartate + H2O <=> L-aspartate(1-) + Glycine  (cytosol)
   Genes: 469585.3.peg.1794 or 469585.3.peg.2289 or 469585.3.peg.2856 or 469585.3.peg.3212

12. Hydrolysis of Glycyl-L-glutamine
   Glycyl-L-glutamine + H2O <=> L-glutamine + Glycine  (cytosol)
   Genes: 469585.3.peg.1794 or 469585.3.peg.2289 or 469585.3.peg.2856 or 469585.3.peg.3212

13. Hydrolysis of Glycyl-L-glutamate
   Glycyl-L-glutamate + H2O <=> L-glutamate(1-) + Glycine  (cytosol)
   Genes: 469585.3.peg.1794 or 469585.3.peg.2289 or 469585.3.peg.2856 or 469585.3.peg.3212

14. Hydrolysis of Glycylleucine, EC 3.4.11.2
   Glycylleucine + H2O <=> Glycine + L-leucine  (cytosol)
   Genes: 469585.3.peg.1794 or 469585.3.peg.2289 or 469585.3.peg.2856 or 469585.3.peg.3212

15. Hydrolysis of Glycylphenylalanine, EC 3.4.11.2, 3.4.13
   Glycylphenylalanine + H2O <=> Glycine + L-phenylalanine  (cytosol)
   Genes: 469585.3.peg.1794 or 469585.3.peg.2289 or 469585.3.peg.2856 or 469585.3.peg.3212

16. Hydrolysis of Prolylglycine, EC 3.4.13.18
   Glycylproline + H2O <=> Glycine + L-proline  (cytosol)
   Genes: 469585.3.peg.1794 or 469585.3.peg.2289 or 469585.3.peg.2856 or 469585.3.peg.3212

17. Hydrolysis of Glycyl-L-tyrosine
   Glycyl-L-tyrosine + H2O <=> Glycine + L-tyrosine  (cytosol)
   Genes: 469585.3.peg.1794 or 469585.3.peg.2289 or 469585.3.peg.2856 or 469585.3.peg.3212

18. Gly-Cys aminopeptidase
   Gly-Cys + H2O => L-cysteine + Glycine  (cytosol)
   Genes: 469585.3.peg.1794 or 469585.3.peg.2289 or 469585.3.peg.2856 or 469585.3.peg.3212

Genes: 469585.3.peg.1794, 469585.3.peg.2289, 469585.3.peg.2856, 469585.3.peg.3212

Subsystem: Peptide metabolism